Glutathione metabolism in Aerococcus urinae
Subsystem of 1376.123 (emmamglass/ProbioticsAndWomensHealth), a genome-scale metabolic model of Aerococcus urinae. It holds 4 reactions and 6 genes.
The model file names no subsystems; reactions are grouped by the subsystem or pathway that their identifiers have in BiGG, VMH, KEGG or MetaCyc, so a group may be only a fragment of its pathway.
Gene identifiers with a prefix, such as aun:AWM73_05260, appear to be sequence matches in KEGG and can belong to other species.

1. Cytosol Aminopeptidase, EC 3.4.11.1, 3.4.11.2, 3.4.11.23
   R-S-Cysteinylglycine + H2O <-> R-S-Alanine + Glycine  (cytosol)
   Genes: aun:AWM73_05260 or tig:THII_3486 or aun:AWM73_01375 or vsp:VS_2422

2. L-cysteinylglycine dipeptidase, EC 3.4.11.1, 3.4.11.2, 3.4.11.23
   Cys-Gly + H2O <-> L-Cysteine + Glycine  (cytosol)
   Genes: aun:AWM73_05260 or tig:THII_3486 or aun:AWM73_01375 or vsp:VS_2422

3. Gamma-Glutamylcysteine Synthetase, EC 6.3.2.2
   ATP + L-Glutamate + L-Cysteine -> gamma-Glutamylcysteine + ADP + Phosphate + H+  (cytosol)
   Genes: aun:AWM73_05930

4. Glutathione Reductase (Nadph), EC 1.6.4.2, 1.8.1.7
   Oxidized glutathione + NADPH + H+ <-> NADP + 2 GSH  (cytosol)
   Genes: aun:AWM73_05135

Genes: aun:AWM73_05260, tig:THII_3486, aun:AWM73_01375, vsp:VS_2422, aun:AWM73_05930, aun:AWM73_05135